One subsystem of Model Exported from COBRA Toolbox (hongzhonglu/yeast_GEM_multi_omics_analysis), a genome-scale metabolic model of Saccharomyces cerevisiae S288C: 9 reactions and 7 genes.

1. aldehyde dehydrogenase (tryptophol, NAD)
   H+ + indol-3-ylacetaldehyde + NADH -> NAD + tryptophol  (cytoplasm)
   Genes: ADH5 [YBR145W] or SFA1 [YDL168W] or ADH1 [YOL086C]

2. aldehyde dehydrogenase (tryptophol, NAD)
   H+ + indol-3-ylacetaldehyde + NADH -> NAD + tryptophol  (cytoplasm)
   Genes: ADH4 [YGL256W] or ADH3 [YMR083W]

3. tyrosine transaminase
   3-(4-hydroxyphenyl)pyruvate + L-glutamate <-> 2-oxoglutarate + L-tyrosine  (cytoplasm)
   Genes: ARO8 [YGL202W]

4. tyrosine transaminase
   3-(4-hydroxyphenyl)pyruvate + L-glutamate -> 2-oxoglutarate + L-tyrosine  (cytoplasm)
   Genes: AAT2 [YLR027C]

5. acid phosphatase / phosphotransferase
   H2O + O(4)-phospho-L-tyrosine -> L-tyrosine + phosphate  (cytoplasm)

6. 4-Hydroxyphenylpyruvate:oxygen oxidoreductase (hydroxylating,decarboxylating)
   3-(4-hydroxyphenyl)pyruvate + oxygen -> CO2 + homogentisate  (cytoplasm)

7. Homogentisate:oxygen 1,2-oxidoreductase (decyclizing)
   oxygen + homogentisate -> H+ + 4-maleylacetoacetate  (cytoplasm)

8. 4-Maleylacetoacetate cis-trans-isomerase
   4-maleylacetoacetate -> 4-fumarylacetoacetate  (cytoplasm)

9. 4-fumarylacetoacetate fumarylhydrolase
   H2O + 4-fumarylacetoacetate -> fumarate + H+ + acetoacetate  (cytoplasm)

Genes: ADH5, SFA1, ADH1, ADH4, ADH3, ARO8, AAT2

Subsystem: Tyrosine metabolism